lipid IVA biosynthesis in Acidaminococcus fermentans DSM 20731
Subsystem of Generated by homology with MetaCyc database (JunGeng/Microbiota-D3), a genome-scale metabolic model of Acidaminococcus fermentans DSM 20731. It holds 5 reactions and 5 genes.

reaction | equation | compartment | EC | gene rule | PMID
UDP-N-acetylglucosamine acyltransferase | HMA + UDP-N-acetyl-alpha-D-glucosamine => Acyl carrier protein + UDP-3-O-[(3R)-3-hydroxymyristoyl]-N-acetyl-alpha-D-glucosamine | system | 2.3.1.129 | lpxA | -
UDP-3-O-acyl-N-acetylglucosamine deacetylase | UDP-3-O-[(3R)-3-hydroxymyristoyl]-N-acetyl-alpha-D-glucosamine + H2O => acetate + UDP-3-O-(3-hydroxymyristoyl)-alpha-D-glucosamine | system | 3.5.1.108 | lpxC | -
UDP-3-O-(3-hydroxymyristoyl)glucosamine N-acyltransferase | HMA + UDP-3-O-(3-hydroxymyristoyl)-alpha-D-glucosamine => Acyl carrier protein + UDP-2-N,3-O-bis[(3R)-3-hydroxytetradecanoyl]-alpha-D-glucosamine + H+ | system | 2.3.1.191 | lpxD | -
UDP-2,3-diacylglucosamine diphosphatase | UDP-2-N,3-O-bis[(3R)-3-hydroxytetradecanoyl]-alpha-D-glucosamine + H2O => lipid X + 2 H+ + UMP | system | 3.6.1.54 | ACFER_RS08605 | -
lipid A disaccharide synthase | lipid X + UDP-2-N,3-O-bis[(3R)-3-hydroxytetradecanoyl]-alpha-D-glucosamine => lipid A disaccharide (E. coli) + H+ + UDP | system | 2.4.1.182 | lpxB | -